Cardiolipin Biosynthesis CL(20:2(11Z,14Z)/22:5(7Z,10Z,13Z,16Z,19Z)/14:0/18:4(6Z,9Z,12Z,15Z)) (SMP0341473)

Organism: Mus musculus
Category: Metabolite Pathway / Metabolic

Summary
Cardiolipin (CL) is an important component of the inner mitochondrial membrane where it constitutes about 20% of the total lipid composition. It is essential for the optimal function of numerous enzymes that are involved in mitochondrial energy metabolism (Wikipedia). Cardiolipin biosynthesis occurs mainly in the mitochondria, but there also exists an alternative synthesis route for CDP-diacylglycerol that takes place in the endoplasmic reticulum. This second route may supplement this pathway. All membrane-localized enzymes are coloured dark green in the image. First, dihydroxyacetone phosphate (or glycerone phosphate) from glycolysis is used by the cytosolic enzyme glycerol-3-phosphate dehydrogenase [NAD(+)] to synthesize sn-glycerol 3-phosphate. Second, the mitochondrial outer membrane enzyme glycerol-3-phosphate acyltransferase esterifies an acyl-group to the sn-1 position of sn-glycerol 3-phosphate to form 1-acyl-sn-glycerol 3-phosphate (lysophosphatidic acid or LPA). Third, the enzyme 1-acyl-sn-glycerol-3-phosphate acyltransferase converts LPA into phosphatidic acid (PA or 1,2-diacyl-sn-glycerol 3-phosphate) by esterifying an acyl-group to the sn-2 position of the glycerol backbone. PA is then transferred to the inner mitochondrial membrane to continue cardiolipin synthesis. Fourth, magnesium-dependent phosphatidate cytidylyltransferase catalyzes the conversion of PA into CDP-diacylglycerol. Fifth, CDP-diacylglycerol--glycerol-3-phosphate 3-phosphatidyltransferase synthesizes phosphatidylglycerophosphate (PGP). Sixth, phosphatidylglycerophosphatase and protein-tyrosine phosphatase dephosphorylates PGP to form phosphatidylglycerol (PG). Last, cardiolipin synthase catalyzes the synthesis of cardiolipin by transferring a phosphatidyl group from a second CDP-diacylglycerol to PG. It requires a divalent metal cation cofactor.

Proteins
Glycerol-3-phosphate dehydrogenase [NAD(+)], cytoplasmic (Gpd1, P13707); Glycerol-3-phosphate dehydrogenase [NAD(+)], cytoplasmic (Gpd1, Q5DTS5); 1-Acyl-sn-glycerol-3-phosphate acyltransferase epsilon (Agpat5, Q9D1E8); 1-acyl-sn-glycerol-3-phosphate acyltransferase epsilon (Agpat5, Q8CGN6); Phosphatidate cytidylyltransferase 2 (Cds2, Q99L43); Phosphatidate cytidylyltransferase 2 (Cds2, Q6NSU1); CDP-diacylglycerol--glycerol-3-phosphate 3-phosphatidyltransferase, mitochondrial (Pgs1, Q8BHF7); CDP-diacylglycerol--glycerol-3-phosphate 3-phosphatidyltransferase, mitochondrial (Pgs1, Q8R4R7); Phosphatidylglycerophosphatase and protein-tyrosine phosphatase 1 (Ptpmt1, Q66GT5); Phosphatidylglycerophosphatase and protein-tyrosine phosphatase 1 (Ptpmt1, Q9D622); Glycerol-3-phosphate acyltransferase; Cardiolipin synthase

Genes in the diagram
Gpam, Crls1

Metabolites
Clupanodonoyl-CoA; Coenzyme A; Cytidine monophosphate; Cytidine triphosphate; Dihydroxyacetone phosphate; Eicosadienoyl-CoA; Glycerol 3-phosphate; Hydrogen Ion; LysoPA(20:2(11Z,14Z)/0:0); NAD; NADH; PA(20:2(11Z,14Z)/22:5(7Z,10Z,13Z,16Z,19Z)); PG(16:0/16:0); Phosphate; Pyrophosphate; Water

Reactions among these elements
1. Dihydroxyacetone phosphate + NADH => Glycerol 3-phosphate + NAD; catalyst: Glycerol-3-phosphate dehydrogenase [NAD(+)], cytoplasmic (Gpd1)
2. Eicosadienoyl-CoA + Glycerol 3-phosphate => Coenzyme A + LysoPA(20:2(11Z,14Z)/0:0); catalyst: Glycerol-3-phosphate acyltransferase (Gpam)
3. LysoPA(20:2(11Z,14Z)/0:0) + Clupanodonoyl-CoA => Coenzyme A + PA(20:2(11Z,14Z)/22:5(7Z,10Z,13Z,16Z,19Z)); catalyst: 1-Acyl-sn-glycerol-3-phosphate acyltransferase epsilon

References
PMID 3027100, PMID 3755721, PMID 3015943, PMID 1721057, PMID 16682971, PMID 16141072